# Cardiolipin Biosynthesis CL(i-12:0/15:0/i-16:0/a-17:0) (SMP0232535)

Organism: Homo sapiens
Category: Metabolite Pathway / Metabolic

## Description
Cardiolipin (CL) is an important component of the inner mitochondrial membrane where it constitutes about 20% of the total lipid composition. It is essential for the optimal function of numerous enzymes that are involved in mitochondrial energy metabolism (Wikipedia). Cardiolipin biosynthesis occurs mainly in the mitochondria, but there also exists an alternative synthesis route for CDP-diacylglycerol that takes place in the endoplasmic reticulum. This second route may supplement this pathway. All membrane-localized enzymes are coloured dark green in the image. First, dihydroxyacetone phosphate (or glycerone phosphate) from glycolysis is used by the cytosolic enzyme glycerol-3-phosphate dehydrogenase [NAD(+)] to synthesize sn-glycerol 3-phosphate. Second, the mitochondrial outer membrane enzyme glycerol-3-phosphate acyltransferase esterifies an acyl-group to the sn-1 position of sn-glycerol 3-phosphate to form 1-acyl-sn-glycerol 3-phosphate (lysophosphatidic acid or LPA). Third, the enzyme 1-acyl-sn-glycerol-3-phosphate acyltransferase converts LPA into phosphatidic acid (PA or 1,2-diacyl-sn-glycerol 3-phosphate) by esterifying an acyl-group to the sn-2 position of the glycerol backbone. PA is then transferred to the inner mitochondrial membrane to continue cardiolipin synthesis. Fourth, magnesium-dependent phosphatidate cytidylyltransferase catalyzes the conversion of PA into CDP-diacylglycerol. Fifth, CDP-diacylglycerol--glycerol-3-phosphate 3-phosphatidyltransferase synthesizes phosphatidylglycerophosphate (PGP). Sixth, phosphatidylglycerophosphatase and protein-tyrosine phosphatase dephosphorylates PGP to form phosphatidylglycerol (PG). Last, cardiolipin synthase catalyzes the synthesis of cardiolipin by transferring a phosphatidyl group from a second CDP-diacylglycerol to PG. It requires a divalent metal cation cofactor.

## Reactions among these elements
1. Dihydroxyacetone phosphate + NADH => Glycerol 3-phosphate + NAD; enzyme: Glycerol-3-phosphate dehydrogenase [NAD(+)], cytoplasmic (GPD1)
2. Isododecanoyl-CoA + Glycerol 3-phosphate => Coenzyme A + LysoPA(i-12:0/0:0); enzyme: Glycerol-3-phosphate acyltransferase (GPAM)

## Proteins
Glycerol-3-phosphate dehydrogenase [NAD(+)], cytoplasmic (GPD1, P21695); 1-Acyl-sn-glycerol-3-phosphate acyltransferase epsilon (AGPAT5, Q9NUQ2); Phosphatidate cytidylyltransferase 2 (CDS2, O95674); CDP-diacylglycerol--glycerol-3-phosphate 3-phosphatidyltransferase, mitochondrial (PGS1, Q32NB8); Phosphatidylglycerophosphatase and protein-tyrosine phosphatase 1 (PTPMT1, Q8WUK0); Cardiolipin synthase (CRLS1, Q9UJA2); Glycerol-3-phosphate acyltransferase

## Genes in the diagram
GPAM

## Metabolites
CDP-DG(i-16:0/a-17:0); Coenzyme A; Cytidine monophosphate; Cytidine triphosphate; Dihydroxyacetone phosphate; Glycerol 3-phosphate; Hydrogen Ion; Isododecanoyl-CoA; LysoPA(i-12:0/0:0); NAD; NADH; Pentadecanoyl-CoA; PG(16:0/16:0); Phosphate; Pyrophosphate; Water

## References
PMID 16678169, PMID 21173190, PMID 22409430, PMID 16460752, PMID 24549054, PMID 7772607, PMID 14702039, PMID 17974005